Pathway: Ribosome - Helicobacter pylori oki128
KEGG pathway hpyd03010
Organism: Helicobacter pylori oki128 (Prokaryotes > Bacteria > Campylobacterota > Helicobacter)
Genes are placed on KEGG's reference pathway by orthology. The organism may not use every step.
Class: Genetic Information Processing > Translation

Genes
- HPOKI128_05425: 16S ribosomal RNA [K01977]
- HPOKI128_06800: 16S ribosomal RNA [K01977]
- HPOKI128_04800: 23S ribosomal RNA [K01980]
- HPOKI128_06980: 23S ribosomal RNA [K01980]
- HPOKI128_04795: 5S ribosomal RNA [K01985]
- HPOKI128_06985: 5S ribosomal RNA [K01985]
- HPOKI128_04960: 30S ribosomal protein S1 [K02945]
- HPOKI128_00270: 30S ribosomal protein S2 [K02967]
- HPOKI128_07335: 30S ribosomal protein S3 [K02982]
- HPOKI128_07430: 30S ribosomal protein S4 [K02986]
- HPOKI128_07390: 30S ribosomal protein S5 [K02988]
- HPOKI128_07690: 30S ribosomal protein S6 [K02990]
- HPOKI128_05715: 30S ribosomal protein S7 [K02992]
- HPOKI128_07375: 30S ribosomal protein S8 [K02994]
- HPOKI128_00490: 30S ribosomal protein S9 [K02996]
- rpsJ (HPOKI128_07300): 30S ribosomal protein S10 [K02946]
- HPOKI128_07425: 30S ribosomal protein S11 [K02948]
- HPOKI128_05720: 30S ribosomal protein S12 [K02950]
- HPOKI128_07420: 30S ribosomal protein S13 [K02952]
- rpsN (HPOKI128_07370): 30S ribosomal protein S14 [K02954]
- HPOKI128_02135: 30S ribosomal protein S15 [K02956]
- HPOKI128_05460: 30S ribosomal protein S16 [K02959]
- HPOKI128_07350: 30S ribosomal protein S17 [K02961]
- HPOKI128_07700: 30S ribosomal protein S18 [K02963]
- HPOKI128_07325: 30S ribosomal protein S19 [K02965]
- HPOKI128_00440: 30S ribosomal protein S20 [K02968]
- HPOKI128_02665: 30S ribosomal protein S21 [K02970]
- HPOKI128_05745: 50S ribosomal protein L1 [K02863]
- rplB (HPOKI128_07320): 50S ribosomal protein L2 [K02886]
- HPOKI128_07305: 50S ribosomal protein L3 [K02906]
- HPOKI128_07310: 50S ribosomal protein L4 [K02926]
- HPOKI128_07365: 50S ribosomal protein L5 [K02931]
- HPOKI128_07380: 50S ribosomal protein L6 [K02933]
- HPOKI128_02570: 50S ribosomal protein L9 [K02939]
- HPOKI128_05740: 50S ribosomal protein L10 [K02864]
- HPOKI128_05750: 50S ribosomal protein L11 [K02867]
- rplL (HPOKI128_05735): 50S ribosomal protein L7/L12 [K02935]
- HPOKI128_00495: 50S ribosomal protein L13 [K02871]
- HPOKI128_07355: 50S ribosomal protein L14 [K02874]
- HPOKI128_07395: 50S ribosomal protein L15 [K02876]
- HPOKI128_07340: 50S ribosomal protein L16 [K02878]
- HPOKI128_07440: 50S ribosomal protein L17 [K02879]
- HPOKI128_07385: 50S ribosomal protein L18 [K02881]
- HPOKI128_05440: 50S ribosomal protein L19 [K02884]
- HPOKI128_00705: 50S ribosomal protein L20 [K02887]
- HPOKI128_01605: 50S ribosomal protein L21 [K02888]
- HPOKI128_07330: 50S ribosomal protein L22 [K02890]
- HPOKI128_07315: 50S ribosomal protein L23 [K02892]
- rplX (HPOKI128_07360): 50S ribosomal protein L24 [K02895]
- HPOKI128_06515: 50S ribosomal protein L25 [K02897]
- HPOKI128_01610: 50S ribosomal protein L27 [K02899]
- HPOKI128_02460: 50S ribosomal protein L28 [K02902]
- HPOKI128_07345: 50S ribosomal protein L29 [K02904]
- HPOKI128_02610: 50S ribosomal protein L31 [K02909]
- HPOKI128_01095: 50S ribosomal protein L32 [K02911]
- HPOKI128_05770: 50S ribosomal protein L33 [K02913]
- HPOKI128_00700: 50S ribosomal protein L35 [K02916]
- rpmJ (HPOKI128_07415): 50S ribosomal protein L36 [K02919]
